Hyphomicrobium-nitrativorans (paromita98/RECONSTRUCTION-OF-GENOME-SCALE-METABOLIC-MODEL): paraoxon degradation
Organism: Hyphomicrobium nitrativorans
3 reactions.

- H2O + DNTP ⇌ H+ + PNP + DETP in the cytosol. rxn03721 (EC 3.1.8.1), no gene assigned.
- H2O + Paraoxon ⇌ H+ + PNP + Diethylphosphoric acid in the cytosol. rxn03837 (EC 3.1.8.1), no gene assigned.
- H2O + Aryl dialkyl phosphate ⇌ H+ + Phenol + Dialkyl phosphate in the cytosol. rxn11584 (EC 3.1.8.1), no gene assigned.